A KEGG organism pathway
Organism: Campylobacter jejuni subsp. jejuni 35925B2 (Prokaryotes > Bacteria > Campylobacterota > Campylobacter)
Derived from the reference map by orthology, which does not show that the pathway is active here.

Reaction sequence 1:
1. Pyruvate => (S)-2-Acetolactate. (S)-2-Acetolactate + CO2 <=> 2 Pyruvate (R00226, EC 2.2.1.6). Catalysed by acetolactate synthase I/II/III large subunit: ilvI (UC78_0558); acetolactate synthase I/III small subunit: ilvH (UC78_0559).
2. (S)-2-Acetolactate <=> 3-Hydroxy-3-methyl-2-oxobutanoic acid (R05071, EC 1.1.1.86). Catalysed by ketol-acid reductoisomerase: ilvC (UC78_0613).
3. 3-Hydroxy-3-methyl-2-oxobutanoic acid <=> (R)-2,3-Dihydroxy-3-methylbutanoate. (R)-2,3-Dihydroxy-3-methylbutanoate + NADP+ <=> 3-Hydroxy-3-methyl-2-oxobutanoic acid + NADPH + H+ (R04440, EC 1.1.1.86). Catalysed by ketol-acid reductoisomerase: ilvC.
- Alternative to steps 2-3: (S)-2-Acetolactate => (R)-2,3-Dihydroxy-3-methylbutanoate. (R)-2,3-Dihydroxy-3-methylbutanoate + NADP+ <=> (S)-2-Acetolactate + NADPH + H+ (R04439, EC 1.1.1.86). Catalysed by ketol-acid reductoisomerase: ilvC.
4. (R)-2,3-Dihydroxy-3-methylbutanoate => 3-Methyl-2-oxobutanoic acid. (R)-2,3-Dihydroxy-3-methylbutanoate <=> 3-Methyl-2-oxobutanoic acid + H2O (R04441, EC 4.2.1.9). Catalysed by dihydroxy-acid dehydratase: ilvD (UC78_0012).
5. 3-Methyl-2-oxobutanoic acid => L-Valine. L-Valine + 2-Oxoglutarate <=> 3-Methyl-2-oxobutanoic acid + L-Glutamate (R01214, EC 2.6.1.42). Catalysed by branched-chain amino acid aminotransferase: ilvE (UC78_0256).
6. New starting compound: 2-Oxobutanoate => (S)-2-Aceto-2-hydroxybutanoate. Pyruvate + 2-Oxobutanoate <=> (S)-2-Aceto-2-hydroxybutanoate + CO2 (R08648, EC 2.2.1.6). Catalysed by acetolactate synthase I/II/III large subunit: ilvI; acetolactate synthase I/III small subunit: ilvH.
7. (S)-2-Aceto-2-hydroxybutanoate <=> (R)-3-Hydroxy-3-methyl-2-oxopentanoate (R05069, EC 1.1.1.86). Catalysed by ketol-acid reductoisomerase: ilvC.
8. (R)-3-Hydroxy-3-methyl-2-oxopentanoate <=> (R)-2,3-Dihydroxy-3-methylpentanoate. (R)-2,3-Dihydroxy-3-methylpentanoate + NADP+ <=> (R)-3-Hydroxy-3-methyl-2-oxopentanoate + NADPH + H+ (R05068, EC 1.1.1.86). Catalysed by ketol-acid reductoisomerase: ilvC.
9. (R)-2,3-Dihydroxy-3-methylpentanoate => (S)-3-Methyl-2-oxopentanoic acid. (R)-2,3-Dihydroxy-3-methylpentanoate <=> (S)-3-Methyl-2-oxopentanoic acid + H2O (R05070, EC 4.2.1.9). Catalysed by dihydroxy-acid dehydratase: ilvD.
10. (S)-3-Methyl-2-oxopentanoic acid => L-Isoleucine. L-Isoleucine + 2-Oxoglutarate <=> (S)-3-Methyl-2-oxopentanoic acid + L-Glutamate (R02199, EC 2.6.1.42). Catalysed by branched-chain amino acid aminotransferase: ilvE.

Reaction sequence 2:
1. 3-Methyl-2-oxobutanoic acid + Acetyl-CoA => alpha-Isopropylmalate. alpha-Isopropylmalate + CoA <=> Acetyl-CoA + 3-Methyl-2-oxobutanoic acid + H2O (R01213, EC 2.3.3.13). Catalysed by 2-isopropylmalate synthase: UC78_0528, leuA (UC78_1659).
2. alpha-Isopropylmalate <=> (2R,3S)-3-Isopropylmalate. alpha-Isopropylmalate <=> 2-Isopropylmaleate + H2O (R03968, EC 4.2.1.33). Catalysed by 3-isopropylmalate/(R)-2-methylmalate dehydratase large subunit: leuC (UC78_1657); 3-isopropylmalate/(R)-2-methylmalate dehydratase small subunit: leuD1 (UC78_1656). Then: (2R,3S)-3-Isopropylmalate <=> 2-Isopropylmaleate + H2O (R04001, EC 4.2.1.33). Catalysed by 3-isopropylmalate/(R)-2-methylmalate dehydratase large subunit: leuC; 3-isopropylmalate/(R)-2-methylmalate dehydratase small subunit: leuD1.
3. (2R,3S)-3-Isopropylmalate => 4-Methyl-2-oxopentanoate. (2R,3S)-3-Isopropylmalate + NAD+ <=> (2S)-2-Isopropyl-3-oxosuccinate + NADH + H+ (R04426, EC 1.1.1.85). Catalysed by 3-isopropylmalate dehydrogenase: leuB (UC78_1658). Then: 4-Methyl-2-oxopentanoate + CO2 <=> (2S)-2-Isopropyl-3-oxosuccinate (R01652). Non-enzymatic.

Reaction sequence 3 (genes listed for only part of it):
1. Pyruvate => (R)-2-Methylmalate. Reaction R07399. No gene is listed for this step.
2. (R)-2-Methylmalate => 2-Methylmaleate. (R)-2-Methylmalate <=> 2-Methylmaleate + H2O (R03896, EC 4.2.1.35). Catalysed by 3-isopropylmalate/(R)-2-methylmalate dehydratase large subunit: leuC; 3-isopropylmalate/(R)-2-methylmalate dehydratase small subunit: leuD1.
3. 2-Methylmaleate => D-erythro-3-Methylmalate. 2-Methylmaleate + H2O <=> D-erythro-3-Methylmalate (R03898, EC 4.2.1.35). Catalysed by 3-isopropylmalate/(R)-2-methylmalate dehydratase large subunit: leuC; 3-isopropylmalate/(R)-2-methylmalate dehydratase small subunit: leuD1.
4. D-erythro-3-Methylmalate => 2-Oxobutanoate. 2-Oxobutanoate + CO2 + NADH + H+ <=> D-erythro-3-Methylmalate + NAD+ (R00994, EC 1.1.1.85). Catalysed by 3-isopropylmalate dehydrogenase: leuB.

Further reactions:
- L-Threonine => 2-Oxobutanoate. L-Threonine <=> 2-Oxobutanoate + Ammonia (R00996, EC 4.3.1.19). Catalysed by threonine dehydratase: tdcB (UC78_0788).
- L-Leucine <=> 4-Methyl-2-oxopentanoate. L-Leucine + 2-Oxoglutarate <=> 4-Methyl-2-oxopentanoate + L-Glutamate (R01090, EC 2.6.1.42). Catalysed by branched-chain amino acid aminotransferase: ilvE.

This pathway is Valine, leucine and isoleucine biosynthesis - Campylobacter jejuni subsp. jejuni 35925B2.
KEGG pathway cjq00290
Class: Metabolism > Amino acid metabolism

Modules complete in this genome:
- Valine/isoleucine biosynthesis, pyruvate => valine / 2-oxobutanoate => isoleucine (M00019)
- Isoleucine biosynthesis, threonine => 2-oxobutanoate => isoleucine (M00570)
- Leucine biosynthesis, 2-oxoisovalerate => 2-oxoisocaproate (M00432)
